Pathway: Biosynthesis of secondary metabolites - Paraburkholderia acidisoli (part 3 of 3)
KEGG pathway pacs01110
Organism: Paraburkholderia acidisoli (Prokaryotes > Bacteria > Betaproteobacteria > Paraburkholderia)
Genes are placed on KEGG's reference pathway by orthology. The organism may not use every step.

Further reactions:
- N-Acetyl-L-glutamate 5-semialdehyde <=> N-Acetyl-L-glutamate 5-phosphate. N-Acetyl-L-glutamate 5-semialdehyde + Orthophosphate + NADP+ <=> N-Acetyl-L-glutamate 5-phosphate + NADPH + H+ (R03443, EC 1.2.1.38). Catalysed by N-acetyl-gamma-glutamyl-phosphate reductase: argC (FAZ98_13185), argC (FAZ98_25350).
- N-Methylputrescine <=> 1-Methylpyrrolinium. N-Methylputrescine + Oxygen + H+ <=> 1-Methylpyrrolinium + Hydrogen peroxide + Ammonia (R04027, EC 1.4.3.21). Catalysed by primary-amine oxidase: FAZ98_08730.
- S-Adenosylmethioninamine + Putrescine <=> Spermidine. S-Adenosylmethioninamine + Putrescine <=> 5'-Methylthioadenosine + Spermidine (R01920, EC 2.5.1.16). Catalysed by spermidine synthase: speE (FAZ98_01800).
- sn-Glycerol 3-phosphate <=> Glycerone phosphate. sn-Glycerol 3-phosphate + NAD+ <=> Glycerone phosphate + NADH + H+ (R00842, EC 1.1.1.94). Catalysed by glycerol-3-phosphate dehydrogenase (NAD(P)+): FAZ98_01205.
- sn-Glycerol 3-phosphate <=> Glycerone phosphate. sn-Glycerol 3-phosphate + NADP+ <=> Glycerone phosphate + NADPH + H+ (R00844, EC 1.1.1.94). Catalysed by glycerol-3-phosphate dehydrogenase (NAD(P)+): FAZ98_01205.
- sn-Glycerol 3-phosphate <=> Glycerone phosphate. sn-Glycerol 3-phosphate + FAD <=> Glycerone phosphate + FADH2 (R00848, EC 1.1.5.3). Catalysed by glycerol-3-phosphate dehydrogenase: FAZ98_17380.
- sn-Glycerol 3-phosphate <=> 1-Acyl-sn-glycerol 3-phosphate. Acyl phosphate + sn-Glycerol 3-phosphate <=> 1-Acyl-sn-glycerol 3-phosphate + Orthophosphate (R12241, EC 2.3.1.275). Catalysed by acyl phosphate:glycerol-3-phosphate acyltransferase: plsY (FAZ98_02655).
- D-Ribulose 5-phosphate <=> D-Xylulose 5-phosphate (R01529, EC 5.1.3.1). Catalysed by ribulose-phosphate 3-epimerase: FAZ98_12260.
- 2-Polyprenyl-6-methoxyphenol <=> 2-Polyprenyl-6-methoxy-1,4-benzoquinone. 2-Polyprenyl-6-methoxyphenol + Oxygen <=> 2-Polyprenyl-6-methoxy-1,4-benzoquinone + H2O (R08773, EC 1.14.13.-). Catalysed by 2-octaprenyl-6-methoxyphenol hydroxylase: FAZ98_02050.
- 2-Polyprenyl-6-methoxy-1,4-benzoquinone <=> 2-Polyprenyl-3-methyl-6-methoxy-1,4-benzoquinone. 2-Polyprenyl-6-methoxy-1,4-benzoquinone + S-Adenosyl-L-methionine <=> 2-Polyprenyl-3-methyl-6-methoxy-1,4-benzoquinone + S-Adenosyl-L-homocysteine (R08774). Catalysed by demethylmenaquinone methyltransferase / 2-methoxy-6-polyprenyl-1,4-benzoquinol methylase: ubiE.
- 2-Polyprenyl-3-methyl-6-methoxy-1,4-benzoquinone <=> 2-Polyprenyl-3-methyl-5-hydroxy-6-methoxy-1,4-benzoquinone. 2-Polyprenyl-3-methyl-6-methoxy-1,4-benzoquinone + Reduced acceptor + Oxygen <=> 2-Polyprenyl-3-methyl-5-hydroxy-6-methoxy-1,4-benzoquinone + Acceptor + H2O (R08775, EC 1.14.13.-). Catalysed by 3-demethoxyubiquinol 3-hydroxylase: coq7.
- D-Fructose 1,6-bisphosphate <=> Glycerone phosphate + D-Glyceraldehyde 3-phosphate (R01068, EC 4.1.2.13). Catalysed by fructose-bisphosphate aldolase, class I: FAZ98_15535; fructose-bisphosphate aldolase, class II: FAZ98_11235.
- D-Glyceraldehyde 3-phosphate <=> Glycerone phosphate (R01015, EC 5.3.1.1). Catalysed by triosephosphate isomerase (TIM): FAZ98_04395.
- D-Glyceraldehyde 3-phosphate <=> 3-Phospho-D-glyceroyl phosphate. D-Glyceraldehyde 3-phosphate + Orthophosphate + NAD+ <=> 3-Phospho-D-glyceroyl phosphate + NADH + H+ (R01061, EC 1.2.1.12). Catalysed by glyceraldehyde 3-phosphate dehydrogenase (phosphorylating): gap (FAZ98_01810).
- D-Glyceraldehyde 3-phosphate + D-Fructose 6-phosphate <=> D-Erythrose 4-phosphate + D-Xylulose 5-phosphate. D-Fructose 6-phosphate + D-Glyceraldehyde 3-phosphate <=> D-Erythrose 4-phosphate + D-Xylulose 5-phosphate (R01067, EC 2.2.1.1). Catalysed by transketolase: tkt (FAZ98_01805), FAZ98_15900, FAZ98_15905, tkt (FAZ98_24205).
- D-Glyceraldehyde 3-phosphate + Sedoheptulose 7-phosphate <=> D-Xylulose 5-phosphate + D-Ribose 5-phosphate. Sedoheptulose 7-phosphate + D-Glyceraldehyde 3-phosphate <=> D-Ribose 5-phosphate + D-Xylulose 5-phosphate (R01641, EC 2.2.1.1). Catalysed by transketolase: tkt, FAZ98_15900, FAZ98_15905.
- D-Ribose 5-phosphate <=> 5-Phospho-alpha-D-ribose 1-diphosphate. ATP + D-Ribose 5-phosphate <=> AMP + 5-Phospho-alpha-D-ribose 1-diphosphate (R01049, EC 2.7.6.1). Catalysed by ribose-phosphate pyrophosphokinase: prs (FAZ98_01410).
- D-Ribose 5-phosphate <=> D-Ribulose 5-phosphate (R01056, EC 5.3.1.6). Catalysed by ribose 5-phosphate isomerase A: rpiA (FAZ98_07930).
- D-Glyceraldehyde 3-phosphate + Sedoheptulose 7-phosphate <=> D-Erythrose 4-phosphate + D-Fructose 6-phosphate. Sedoheptulose 7-phosphate + D-Glyceraldehyde 3-phosphate <=> D-Erythrose 4-phosphate + D-Fructose 6-phosphate (R08575, EC 2.2.1.2). Catalysed by transaldolase: tal (FAZ98_03955).
- D-Fructose 6-phosphate <=> D-Fructose 1,6-bisphosphate. D-Fructose 1,6-bisphosphate + H2O <=> D-Fructose 6-phosphate + Orthophosphate (R00762, EC 3.1.3.11). Catalysed by fructose-1,6-bisphosphatase I: FAZ98_09975.
- L-2-Aminoadipate <=> 2-Oxoadipate. L-2-Aminoadipate + 2-Oxoglutarate <=> 2-Oxoadipate + L-Glutamate (R01939, EC 2.6.1.39). Catalysed by 2-aminoadipate transaminase: FAZ98_03895.
- 2-Oxoadipate <=> Glutaryl-CoA. 2-Oxoadipate + CoA + NAD+ <=> Glutaryl-CoA + CO2 + NADH + H+ (R01933, EC 1.2.1.-). Catalysed by dihydrolipoyl dehydrogenase: lpdA, FAZ98_24440; 2-oxoglutarate dehydrogenase E2 component (dihydrolipoamide succinyltransferase): odhB.
- Glutaryl-CoA <=> Crotonoyl-CoA. Glutaryl-CoA + Electron-transferring flavoprotein <=> Crotonoyl-CoA + Reduced electron-transferring flavoprotein + CO2 (R02488, EC 1.3.8.6). Catalysed by glutaryl-CoA dehydrogenase: FAZ98_10885.
- Indole <=> L-Tryptophan. L-Serine + Indole <=> L-Tryptophan + H2O (R00674, EC 4.2.1.20). Catalysed by tryptophan synthase alpha chain: FAZ98_18040; tryptophan synthase beta chain: trpB.
- Shikimate <=> 3-Dehydroshikimate. Shikimate + PQQ <=> 3-Dehydroshikimate + PQQH2 (R02415, EC 1.1.5.8). Catalysed by quinate dehydrogenase (quinone): FAZ98_17630.
- Urea <=> Urea-1-carboxylate. ATP + Urea + HCO3- <=> ADP + Orthophosphate + Urea-1-carboxylate (R00774, EC 6.3.4.6). Catalysed by urea/guanidine carboxylase: uca (FAZ98_28175).
- Urea-1-carboxylate <=> CO2. Urea-1-carboxylate + H2O <=> 2 CO2 + 2 Ammonia (R00005, EC 3.5.1.54). Catalysed by allophanate hydrolase: atzF (FAZ98_15965).
- L-Arginine <=> Agmatine. L-Arginine <=> Agmatine + CO2 (R00566, EC 4.1.1.19). Catalysed by arginine decarboxylase: FAZ98_03565.
- Prephenate <=> 3-(4-Hydroxyphenyl)pyruvate. Prephenate + NAD+ <=> 3-(4-Hydroxyphenyl)pyruvate + CO2 + NADH + H+ (R01728, EC 1.3.1.12). Catalysed by prephenate dehydrogenase: FAZ98_09810.
- Isocitrate <=> Oxalosuccinate. Isocitrate + NADP+ <=> Oxalosuccinate + NADPH + H+ (R01899, EC 1.1.1.42). Catalysed by isocitrate dehydrogenase: FAZ98_10700, FAZ98_29595.
- Oxalosuccinate <=> 2-Oxoglutarate. Oxalosuccinate <=> 2-Oxoglutarate + CO2 (R00268, EC 1.1.1.42). Catalysed by isocitrate dehydrogenase: FAZ98_10700, FAZ98_29595.
- (S)-Malate <=> Oxaloacetate. (S)-Malate + Quinone <=> Oxaloacetate + Hydroquinone (R00361, EC 1.1.5.4). Catalysed by malate dehydrogenase (quinone): mqo (FAZ98_14765).
- (S)-Malate <=> Fumarate. (S)-Malate <=> Fumarate + H2O (R01082, EC 4.2.1.2). Catalysed by fumarate hydratase, class I: FAZ98_08805; fumarate hydratase subunit alpha: FAZ98_24905, FAZ98_25260; fumarate hydratase subunit beta: FAZ98_24910; fumarate hydratase, class II: fumC (FAZ98_09525), fumC (FAZ98_14775).
- D-Glucose 1-phosphate <=> alpha-D-Glucose 6-phosphate (R00959, EC 5.4.2.2). Catalysed by phosphomannomutase / phosphoglucomutase: FAZ98_03205.
- alpha-D-Glucose 6-phosphate <=> beta-D-Glucose 6-phosphate (R02739, EC 5.3.1.9). Catalysed by glucose-6-phosphate isomerase: FAZ98_07055; glucose-6-phosphate isomerase, archaeal: FAZ98_16000.
- beta-D-Glucose 6-phosphate <=> D-Glucono-1,5-lactone 6-phosphate. beta-D-Glucose 6-phosphate + NADP+ <=> D-Glucono-1,5-lactone 6-phosphate + NADPH + H+ (R02736, EC 1.1.1.363, 1.1.1.49). Catalysed by glucose-6-phosphate 1-dehydrogenase: zwf (FAZ98_10245), zwf (FAZ98_16785), FAZ98_21560.
- D-Glucono-1,5-lactone 6-phosphate <=> 6-Phospho-D-gluconate. D-Glucono-1,5-lactone 6-phosphate + H2O <=> 6-Phospho-D-gluconate (R02035, EC 3.1.1.31). Catalysed by 6-phosphogluconolactonase: pgl (FAZ98_10250); 6-phosphogluconolactonase: FAZ98_04020, FAZ98_21255, FAZ98_25905, FAZ98_30785, FAZ98_33690.
- 6-Phospho-D-gluconate <=> D-Ribulose 5-phosphate. 6-Phospho-D-gluconate + NADP+ <=> D-Ribulose 5-phosphate + CO2 + NADPH + H+ (R01528, EC 1.1.1.44). Catalysed by 6-phosphogluconate dehydrogenase: gnd (FAZ98_15345), gndA (FAZ98_19475).
- 6-Phospho-D-gluconate <=> D-Ribulose 5-phosphate. 6-Phospho-D-gluconate + NAD+ <=> D-Ribulose 5-phosphate + CO2 + NADH + H+ (R10221, EC 1.1.1.343). Catalysed by 6-phosphogluconate dehydrogenase: gnd, gndA.
- beta-D-Glucose 6-phosphate <=> D-Glucono-1,5-lactone 6-phosphate. beta-D-Glucose 6-phosphate + NAD+ <=> D-Glucono-1,5-lactone 6-phosphate + NADH + H+ (R10907, EC 1.1.1.363). Catalysed by glucose-6-phosphate 1-dehydrogenase: zwf, FAZ98_21560.
- alpha-D-Glucose 6-phosphate <=> beta-D-Fructose 6-phosphate (R02740, EC 5.3.1.9). Catalysed by glucose-6-phosphate isomerase: FAZ98_07055; glucose-6-phosphate isomerase, archaeal: FAZ98_16000.
- alpha-D-Glucose 6-phosphate <=> D-Fructose 6-phosphate (R13199, EC 5.3.1.9). Catalysed by glucose-6-phosphate isomerase: FAZ98_07055; glucose-6-phosphate isomerase, archaeal: FAZ98_16000.
- D-Glucose 1-phosphate <=> D-Glucose 6-phosphate (R08639, EC 5.4.2.2). Catalysed by phosphomannomutase / phosphoglucomutase: FAZ98_03205.
- D-Glucose 6-phosphate <=> D-Glucose. ATP + D-Glucose <=> ADP + D-Glucose 6-phosphate (R00299, EC 2.7.1.2). Catalysed by glucokinase: FAZ98_10255.
- D-Glucono-1,5-lactone <=> D-Gluconic acid. D-Glucono-1,5-lactone + H2O <=> D-Gluconic acid (R01519, EC 3.1.1.17). Catalysed by gluconolactonase: FAZ98_22885.
- D-Gluconic acid <=> 6-Phospho-D-gluconate. ATP + D-Gluconic acid <=> ADP + 6-Phospho-D-gluconate (R01737, EC 2.7.1.12). Catalysed by gluconokinase: FAZ98_01900.
- D-Glucose <=> D-Glucono-1,5-lactone. D-Glucose + Ubiquinone <=> D-Glucono-1,5-lactone + Ubiquinol (R06620, EC 1.1.5.2). Catalysed by quinoprotein glucose dehydrogenase: FAZ98_30685, FAZ98_32715.
- D-Glucose 6-phosphate <=> D-Fructose 6-phosphate (R00771, EC 5.3.1.9). Catalysed by glucose-6-phosphate isomerase: FAZ98_07055; glucose-6-phosphate isomerase, archaeal: FAZ98_16000.
- 1D-myo-Inositol 3-phosphate <=> myo-Inositol. 1D-myo-Inositol 3-phosphate + H2O <=> myo-Inositol + Orthophosphate (R01187, EC 3.1.3.25). Catalysed by myo-inositol-1(or 4)-monophosphatase: FAZ98_05850, FAZ98_29940.
- myo-Inositol <=> 2,4,6/3,5-Pentahydroxycyclohexanone. myo-Inositol + NAD+ <=> 2,4,6/3,5-Pentahydroxycyclohexanone + NADH + H+ (R01183, EC 1.1.1.18). Catalysed by myo-inositol 2-dehydrogenase / D-chiro-inositol 1-dehydrogenase: iolG (FAZ98_04875).
- Starch <=> D-Glucose 1-phosphate. Starch + Orthophosphate <=> Amylose + D-Glucose 1-phosphate (R02111, EC 2.4.1.1). Catalysed by glycogen phosphorylase: glgP (FAZ98_19510); 4-alpha-glucanotransferase: malQ (FAZ98_17980).
- Starch <=> Maltose + Dextrin. Starch <=> Dextrin + Maltose (R02112, EC 3.2.1.1). Catalysed by maltose alpha-D-glucosyltransferase / alpha-amylase: treS (FAZ98_17960).
- Maltodextrin <=> Maltose. Maltodextrin + H2O <=> Maltose (R11262, EC 3.2.1.1). Catalysed by maltose alpha-D-glucosyltransferase / alpha-amylase: treS.
- alpha,alpha-Trehalose <=> D-Glucose. alpha,alpha-Trehalose + H2O <=> 2 D-Glucose (R00010, EC 3.2.1.28). Catalysed by alpha,alpha-trehalase: treF (FAZ98_21095).
- L-Homoserine <=> O-Succinyl-L-homoserine. Succinyl-CoA + L-Homoserine <=> CoA + O-Succinyl-L-homoserine (R01777, EC 2.3.1.46). Catalysed by homoserine O-acetyltransferase/O-succinyltransferase: FAZ98_00245.
- Succinate <=> Succinyl-CoA. ATP + Succinate + CoA <=> ADP + Orthophosphate + Succinyl-CoA (R00405, EC 6.2.1.5). Catalysed by succinyl-CoA synthetase alpha subunit: sucD (FAZ98_11310); succinyl-CoA synthetase beta subunit: sucC (FAZ98_11315).
- Succinate <=> Fumarate. Quinone + Succinate <=> Hydroquinone + Fumarate (R02164, EC 1.3.5.1). Catalysed by succinate dehydrogenase flavoprotein subunit: FAZ98_18155; succinate dehydrogenase iron-sulfur subunit: FAZ98_18150; succinate dehydrogenase cytochrome b subunit: sdhC (FAZ98_18165); succinate dehydrogenase membrane anchor subunit: sdhD (FAZ98_18160); succinate dehydrogenase flavoprotein subunit: FAZ98_25270; succinate dehydrogenase iron-sulfur subunit: FAZ98_25245; succinate dehydrogenase subunit C: FAZ98_25250; succinate dehydrogenase subunit D: sdhC (FAZ98_25255).
- Succinate <=> Succinyl-CoA. Succinyl-CoA + Acetate <=> Acetyl-CoA + Succinate (R10343, EC 2.8.3.18). Catalysed by succinyl-CoA:acetate CoA-transferase: FAZ98_20515.
- L-Threonine <=> Glycine. L-Threonine <=> Glycine + Acetaldehyde (R00751, EC 4.1.2.48). Catalysed by threonine aldolase: ltaE (FAZ98_19500).
- L-Threonine <=> 2-Oxobutanoate. L-Threonine <=> 2-Oxobutanoate + Ammonia (R00996, EC 4.3.1.19). Catalysed by threonine dehydratase: FAZ98_07190, ilvA.
- Penicillin <=> Penicilloic acid. Penicillin + H2O <=> Penicilloic acid (R06363, EC 3.5.2.6). Catalysed by beta-lactamase class A: bla (FAZ98_25485), bla (FAZ98_33565).
- Fe-coproporphyrin III <=> Coproporphyrin III. Fe-coproporphyrin III + 2 H+ <=> Coproporphyrin III + Fe2+ (R11329, EC 4.99.1.9). Catalysed by protoporphyrin/coproporphyrin ferrochelatase: FAZ98_02390.
- Aminofructose 6-phosphate <=> Iminoerythrose 4-phosphate. Aminofructose 6-phosphate + D-Ribose 5-phosphate <=> Iminoerythrose 4-phosphate + Sedoheptulose 7-phosphate (R06590, EC 2.2.1.1). Catalysed by transketolase: tkt, FAZ98_15900, FAZ98_15905.
- Cadaverine <=> 5-Aminopentanal. Cadaverine + H2O + Oxygen <=> 5-Aminopentanal + Ammonia + Hydrogen peroxide (R06740, EC 1.4.3.21). Catalysed by primary-amine oxidase: FAZ98_08730.
- AMP <=> ADP. ATP + AMP <=> 2 ADP (R00127, EC 2.7.4.3). Catalysed by adenylate kinase: FAZ98_10845.
- IMP <=> 1-(5'-Phosphoribosyl)-5-formamido-4-imidazolecarboxamide. IMP + H2O <=> 1-(5'-Phosphoribosyl)-5-formamido-4-imidazolecarboxamide (R01127, EC 3.5.4.10). Catalysed by phosphoribosylaminoimidazolecarboxamide formyltransferase / IMP cyclohydrolase: purH (FAZ98_02025).
- IMP <=> Xanthosine 5'-phosphate. IMP + NAD+ + H2O <=> Xanthosine 5'-phosphate + NADH + H+ (R01130, EC 1.1.1.205). Catalysed by IMP dehydrogenase: guaB (FAZ98_06295).
- Xanthosine 5'-phosphate <=> Xanthine. Xanthosine 5'-phosphate + Diphosphate <=> Xanthine + 5-Phospho-alpha-D-ribose 1-diphosphate (R02142, EC 2.4.2.8). Catalysed by hypoxanthine phosphoribosyltransferase: FAZ98_11875.
- Xanthosine 5'-phosphate <=> Xanthosine. Xanthosine 5'-phosphate + H2O <=> Xanthosine + Orthophosphate (R02719, EC 3.1.3.5). Catalysed by 5'-nucleotidase: FAZ98_11745; 5'/3'-nucleotidase: surE (FAZ98_07355), surE (FAZ98_15615).
- Xanthosine <=> Xanthine. Xanthosine + Orthophosphate <=> Xanthine + alpha-D-Ribose 1-phosphate (R02297, EC 2.4.2.1). Catalysed by purine/pyrimidine-nucleoside phosphorylase: FAZ98_20020.
- L-Asparagine <=> L-Aspartate. L-Asparagine + H2O <=> L-Aspartate + Ammonia (R00485, EC 3.5.1.1). Catalysed by L-asparaginase: FAZ98_07675, FAZ98_23220.
- Sulfate <=> Adenylyl sulfate. ATP + Sulfate <=> Diphosphate + Adenylyl sulfate (R00529, EC 2.7.7.4). Catalysed by sulfate adenylyltransferase subunit 1: FAZ98_03365; sulfate adenylyltransferase subunit 2: cysD (FAZ98_03360).
- N-Acetylornithine <=> L-Ornithine. N-Acetylornithine + H2O <=> Acetate + L-Ornithine (R00669, EC 3.5.1.16). Catalysed by acetylornithine deacetylase: argE (FAZ98_07185), argE (FAZ98_22935).
- (S)-Lactate <=> Pyruvate. (S)-Lactate + NAD+ <=> Pyruvate + NADH + H+ (R00703, EC 1.1.1.27). Catalysed by L-lactate dehydrogenase: FAZ98_21105.
- Ethanol <=> Acetaldehyde. Ethanol + NADP+ <=> Acetaldehyde + NADPH + H+ (R00746, EC 1.1.1.2). Catalysed by alcohol dehydrogenase (NADP+): FAZ98_20765.
- Ethanol <=> Acetaldehyde. Ethanol + NAD+ <=> Acetaldehyde + NADH + H+ (R00754, EC 1.1.1.1). Catalysed by S-(hydroxymethyl)glutathione dehydrogenase / alcohol dehydrogenase: FAZ98_17645; alcohol dehydrogenase, propanol-preferring: FAZ98_14855, FAZ98_16795, FAZ98_27940; alcohol dehydrogenase: FAZ98_29890.
- 5-Phosphoribosylamine <=> 5-Phospho-alpha-D-ribose 1-diphosphate. 5-Phosphoribosylamine + Diphosphate + L-Glutamate <=> L-Glutamine + 5-Phospho-alpha-D-ribose 1-diphosphate + H2O (R01072, EC 2.4.2.14). Catalysed by amidophosphoribosyltransferase: purF (FAZ98_18015).
- L-Leucine <=> 4-Methyl-2-oxopentanoate. L-Leucine + 2-Oxoglutarate <=> 4-Methyl-2-oxopentanoate + L-Glutamate (R01090, EC 2.6.1.42). Catalysed by branched-chain amino acid aminotransferase: FAZ98_11255.
- Butanoyl-CoA <=> Crotonoyl-CoA. Butanoyl-CoA + FAD <=> FADH2 + Crotonoyl-CoA (R01175, EC 1.3.8.7). Catalysed by acyl-CoA dehydrogenase: FAZ98_04520, FAZ98_16620, FAZ98_25515.
- Phenyllactate <=> Phenylpyruvate. Phenyllactate + NAD+ <=> Phenylpyruvate + NADH + H+ (R01370, EC 1.1.1.237). Catalysed by hydroxycarboxylate dehydrogenase B: FAZ98_22870.
- Phenyllactate <=> Phenylpyruvate. Phenyllactate + NADP+ <=> Phenylpyruvate + NADPH + H+ (R01371, EC 1.1.1.237). Catalysed by hydroxycarboxylate dehydrogenase B: FAZ98_22870.
- alpha-D-Glucose <=> beta-D-Glucose (R01602, EC 5.1.3.3). Catalysed by aldose 1-epimerase: FAZ98_01735, FAZ98_05175, FAZ98_27865, FAZ98_29125.
- beta-D-Glucose <=> beta-D-Glucose 6-phosphate. ATP + beta-D-Glucose <=> ADP + beta-D-Glucose 6-phosphate (R01600, EC 2.7.1.2). Catalysed by glucokinase: FAZ98_10255.
- beta-D-Glucose <=> beta-D-Glucose 6-phosphate. Polyphosphate + beta-D-Glucose <=> Polyphosphate + beta-D-Glucose 6-phosphate (R02187, EC 2.7.1.63). Catalysed by polyphosphate glucokinase: FAZ98_21555.
- Apo-[acyl-carrier protein] <=> Acyl-carrier protein. CoA + Apo-[acyl-carrier protein] <=> Adenosine 3',5'-bisphosphate + Acyl-carrier protein (R01625, EC 2.7.8.7). Catalysed by holo-[acyl-carrier protein] synthase: FAZ98_09265.
- alpha-D-Glucose <=> alpha-D-Glucose 6-phosphate. ATP + alpha-D-Glucose <=> ADP + alpha-D-Glucose 6-phosphate (R01786, EC 2.7.1.2). Catalysed by glucokinase: FAZ98_10255.
- alpha-D-Glucose <=> alpha-D-Glucose 6-phosphate. Polyphosphate + alpha-D-Glucose <=> Polyphosphate + alpha-D-Glucose 6-phosphate (R02189, EC 2.7.1.63). Catalysed by polyphosphate glucokinase: FAZ98_21555.
- N-Acetylornithine <=> N-Acetyl-L-glutamate 5-semialdehyde. N-Acetylornithine + 2-Oxoglutarate <=> N-Acetyl-L-glutamate 5-semialdehyde + L-Glutamate (R02283, EC 2.6.1.11). Catalysed by acetylornithine/N-succinyldiaminopimelate aminotransferase: FAZ98_10505.
- Prunasin <=> Mandelonitrile. Prunasin + H2O <=> Mandelonitrile + D-Glucose (R02558, EC 3.2.1.21). Catalysed by beta-glucosidase: FAZ98_06740.
- (R,R)-Butane-2,3-diol <=> (R)-Acetoin. (R,R)-Butane-2,3-diol + NAD+ <=> (R)-Acetoin + NADH + H+ (R02946, EC 1.1.1.4). Catalysed by meso-butanediol dehydrogenase / (S,S)-butanediol dehydrogenase / diacetyl reductase: FAZ98_07465.
- Prunasin <=> Amygdalin. Prunasin + D-Glucose <=> Amygdalin + H2O (R02985, EC 3.2.1.21). Catalysed by beta-glucosidase: FAZ98_06740.
- (S)-3-Hydroxybutanoyl-CoA <=> Crotonoyl-CoA. (S)-3-Hydroxybutanoyl-CoA <=> Crotonoyl-CoA + H2O (R03026, EC 4.2.1.17). Catalysed by enoyl-CoA hydratase: FAZ98_12220.
- (S)-2-Methylbutanoyl-CoA <=> 2-Methylbut-2-enoyl-CoA. (S)-2-Methylbutanoyl-CoA + Acceptor <=> 2-Methylbut-2-enoyl-CoA + Reduced acceptor (R03172, EC 1.3.8.7). Catalysed by acyl-CoA dehydrogenase: FAZ98_04520, FAZ98_16620, FAZ98_25515.
- (R)-3-(4-Hydroxyphenyl)lactate <=> 3-(4-Hydroxyphenyl)pyruvate. (R)-3-(4-Hydroxyphenyl)lactate + NAD+ <=> 3-(4-Hydroxyphenyl)pyruvate + NADH + H+ (R03337, EC 1.1.1.237). Catalysed by hydroxycarboxylate dehydrogenase B: FAZ98_22870.
- (R)-3-(4-Hydroxyphenyl)lactate <=> 3-(4-Hydroxyphenyl)pyruvate. (R)-3-(4-Hydroxyphenyl)lactate + NADP+ <=> 3-(4-Hydroxyphenyl)pyruvate + NADPH + H+ (R03339, EC 1.1.1.237). Catalysed by hydroxycarboxylate dehydrogenase B: FAZ98_22870.
- (S,S)-Butane-2,3-diol <=> (S)-Acetoin. (S,S)-Butane-2,3-diol + NAD+ <=> (S)-Acetoin + NADH + H+ (R03707, EC 1.1.1.76). Catalysed by meso-butanediol dehydrogenase / (S,S)-butanediol dehydrogenase / diacetyl reductase: FAZ98_07465.
- 5-Phosphoribosylamine <=> 5'-Phosphoribosylglycinamide. ATP + 5-Phosphoribosylamine + Glycine <=> ADP + Orthophosphate + 5'-Phosphoribosylglycinamide (R04144, EC 6.3.4.13). Catalysed by phosphoribosylamine---glycine ligase: purD (FAZ98_04155).
- 5'-Phosphoribosylglycinamide <=> 5'-Phosphoribosyl-N-formylglycinamide. 10-Formyltetrahydrofolate + 5'-Phosphoribosylglycinamide <=> Tetrahydrofolate + 5'-Phosphoribosyl-N-formylglycinamide (R04325, EC 2.1.2.2). Catalysed by phosphoribosylglycinamide formyltransferase 1: FAZ98_10640.
- 5'-Phosphoribosyl-N-formylglycinamide <=> 2-(Formamido)-N1-(5'-phosphoribosyl)acetamidine. ATP + 5'-Phosphoribosyl-N-formylglycinamide + L-Glutamine + H2O <=> ADP + Orthophosphate + 2-(Formamido)-N1-(5'-phosphoribosyl)acetamidine + L-Glutamate (R04463, EC 6.3.5.3). Catalysed by phosphoribosylformylglycinamidine synthase: purL (FAZ98_07040).
- 2-(Formamido)-N1-(5'-phosphoribosyl)acetamidine <=> Aminoimidazole ribotide. ATP + 2-(Formamido)-N1-(5'-phosphoribosyl)acetamidine <=> ADP + Orthophosphate + Aminoimidazole ribotide (R04208, EC 6.3.3.1). Catalysed by phosphoribosylformylglycinamidine cyclo-ligase: purM (FAZ98_02455).
- Aminoimidazole ribotide <=> 5-Carboxyamino-1-(5-phospho-D-ribosyl)imidazole. ATP + Aminoimidazole ribotide + HCO3- <=> ADP + Orthophosphate + 5-Carboxyamino-1-(5-phospho-D-ribosyl)imidazole (R07404, EC 6.3.4.18). Catalysed by 5-(carboxyamino)imidazole ribonucleotide synthase: FAZ98_11220.
- 5-Carboxyamino-1-(5-phospho-D-ribosyl)imidazole <=> 1-(5-Phospho-D-ribosyl)-5-amino-4-imidazolecarboxylate (R07405, EC 5.4.99.18). Catalysed by 5-(carboxyamino)imidazole ribonucleotide mutase: purE (FAZ98_11225).
- 1-(5-Phospho-D-ribosyl)-5-amino-4-imidazolecarboxylate <=> 1-(5'-Phosphoribosyl)-5-amino-4-(N-succinocarboxamide)-imidazole. ATP + 1-(5-Phospho-D-ribosyl)-5-amino-4-imidazolecarboxylate + L-Aspartate <=> ADP + Orthophosphate + 1-(5'-Phosphoribosyl)-5-amino-4-(N-succinocarboxamide)-imidazole (R04591, EC 6.3.2.6). Catalysed by phosphoribosylaminoimidazole-succinocarboxamide synthase: FAZ98_11230.
- 1-(5'-Phosphoribosyl)-5-amino-4-(N-succinocarboxamide)-imidazole <=> 1-(5'-Phosphoribosyl)-5-amino-4-imidazolecarboxamide. 1-(5'-Phosphoribosyl)-5-amino-4-(N-succinocarboxamide)-imidazole <=> Fumarate + 1-(5'-Phosphoribosyl)-5-amino-4-imidazolecarboxamide (R04559, EC 4.3.2.2). Catalysed by adenylosuccinate lyase: purB (FAZ98_01905).
- 1-(5'-Phosphoribosyl)-5-amino-4-imidazolecarboxamide <=> 1-(5'-Phosphoribosyl)-5-formamido-4-imidazolecarboxamide. 10-Formyltetrahydrofolate + 1-(5'-Phosphoribosyl)-5-amino-4-imidazolecarboxamide <=> Tetrahydrofolate + 1-(5'-Phosphoribosyl)-5-formamido-4-imidazolecarboxamide (R04560, EC 2.1.2.3). Catalysed by phosphoribosylaminoimidazolecarboxamide formyltransferase / IMP cyclohydrolase: purH.
- 5'-Phosphoribosylglycinamide <=> 5'-Phosphoribosyl-N-formylglycinamide. Formate + ATP + 5'-Phosphoribosylglycinamide <=> ADP + Orthophosphate + 5'-Phosphoribosyl-N-formylglycinamide (R06974, EC 6.3.1.21). Catalysed by phosphoribosylglycinamide formyltransferase 2: purT (FAZ98_04040).
- (2S,3S)-3-Hydroxy-2-methylbutanoyl-CoA <=> 2-Methylbut-2-enoyl-CoA. (2S,3S)-3-Hydroxy-2-methylbutanoyl-CoA <=> 2-Methylbut-2-enoyl-CoA + H2O (R04204, EC 4.2.1.17). Catalysed by enoyl-CoA hydratase: FAZ98_12220.
- 2-Octaprenyl-6-methoxy-1,4-benzoquinone <=> 2-Octaprenyl-3-methyl-6-methoxy-1,4-benzoquinone. 2-Octaprenyl-6-methoxy-1,4-benzoquinone + S-Adenosyl-L-methionine <=> 2-Octaprenyl-3-methyl-6-methoxy-1,4-benzoquinone + S-Adenosyl-L-homocysteine (R04990). Catalysed by demethylmenaquinone methyltransferase / 2-methoxy-6-polyprenyl-1,4-benzoquinol methylase: ubiE.
- 2-Octaprenyl-3-methyl-5-hydroxy-6-methoxy-1,4-benzoquinone <=> Ubiquinone-8. 2-Octaprenyl-3-methyl-5-hydroxy-6-methoxy-1,4-benzoquinone + S-Adenosyl-L-methionine <=> Ubiquinone-8 + S-Adenosyl-L-homocysteine (R05614, EC 2.1.1.64). Catalysed by 2-polyprenyl-6-hydroxyphenyl methylase / 3-demethylubiquinone-9 3-methyltransferase: ubiG.
- Diplopterol <=> Squalene. Squalene + H2O <=> Diplopterol (R07323, EC 4.2.1.129). Catalysed by squalene-hopene/tetraprenyl-beta-curcumene cyclase: shc (FAZ98_17480), shc (FAZ98_18980).
- meso-2,3-Butanediol <=> (R)-Acetoin. meso-2,3-Butanediol + NAD+ <=> (R)-Acetoin + NADH + H+ (R10505, EC 1.1.1.-). Catalysed by meso-butanediol dehydrogenase / (S,S)-butanediol dehydrogenase / diacetyl reductase: FAZ98_07465.
- UDP-glucose <=> D-Glucose 1-phosphate. UTP + D-Glucose 1-phosphate <=> Diphosphate + UDP-glucose (R00289, EC 2.7.7.9). Catalysed by UTP--glucose-1-phosphate uridylyltransferase: galU (FAZ98_02250), galU (FAZ98_04925), galU (FAZ98_16945).
- D-Fructose <=> D-Fructose 6-phosphate. ATP + D-Fructose <=> ADP + D-Fructose 6-phosphate (R00760, EC 2.7.1.4). Catalysed by fructokinase: FAZ98_00770.
- Sucrose <=> D-Fructose. Sucrose + H2O <=> D-Fructose + D-Glucose (R00801, EC 3.2.1.20). Catalysed by alpha-glucosidase: FAZ98_17135.
- UDP-glucose <=> alpha,alpha'-Trehalose 6-phosphate. UDP-glucose + alpha-D-Glucose 6-phosphate <=> UDP + alpha,alpha'-Trehalose 6-phosphate (R02737, EC 2.4.1.15). Catalysed by trehalose 6-phosphate synthase: otsA (FAZ98_03785), otsA (FAZ98_06915), otsA (FAZ98_09180).
- alpha,alpha'-Trehalose 6-phosphate <=> alpha,alpha-Trehalose. alpha,alpha'-Trehalose 6-phosphate + H2O <=> alpha,alpha-Trehalose + Orthophosphate (R02778, EC 3.1.3.12). Catalysed by trehalose 6-phosphate phosphatase: otsB (FAZ98_09185).
- Prephytoene diphosphate <=> all-trans-Phytoene + Diphosphate (R07270, EC 2.5.1.32). Catalysed by 15-cis-phytoene synthase: FAZ98_07130.
- Enzyme N6-(dihydrolipoyl)lysine + NAD+ <=> Enzyme N6-(lipoyl)lysine + NADH + H+ (R07618, EC 1.8.1.4). Catalysed by dihydrolipoyl dehydrogenase: lpdA, FAZ98_24440.

Other genes on the map:
- plsX (FAZ98_09355): phosphate acyltransferase PlsX [K03621; EC 2.3.1.274]
- FAZ98_11115: L-iditol 2-dehydrogenase [K08261; EC 1.1.99.21, 1.1.99.22]

Modules complete in this genome:
- Valine/isoleucine biosynthesis, pyruvate => valine / 2-oxobutanoate => isoleucine (M00019)
- Shikimate pathway, phosphoenolpyruvate + erythrose-4P => chorismate (M00022)
- Tryptophan biosynthesis, chorismate => tryptophan (M00023)
- Phenylalanine biosynthesis, chorismate => phenylpyruvate => phenylalanine (M00024)
- Riboflavin biosynthesis, plants and bacteria, GTP => riboflavin/FMN/FAD (M00125)
- Histidine biosynthesis, PRPP => histidine (M00026)
- Glyoxylate cycle (M00012)
- Ubiquinone biosynthesis, prokaryotes, chorismate (+ polyprenyl-PP) => ubiquinol (M00117)
- Pantothenate biosynthesis, valine/L-aspartate => pantothenate (M00119)
- Threonine biosynthesis, aspartate => homoserine => threonine (M00018)
- Heme biosynthesis, plants and bacteria, glutamate => heme (M00121)
- Trehalose biosynthesis, D-glucose-1P => trehalose (M00565)
- Leucine biosynthesis, 2-oxoisovalerate => 2-oxoisocaproate (M00432)
- dTDP-L-Rha biosynthesis, Glc-1P => dTDP-L-Rha (M00793)
